One subsystem of GCA_000742135.1 (dienerlab/2026_strain_course), a genome-scale metabolic model of an organism or community that the file does not name: 15 reactions and 19 genes.

1. 4-Carboxymethylenebut-2-en-4-olide lactonohydrolase, EC 3.1.1.45
   H2O + 4-Carboxymethylenebut-2-en-4-olide -> H+ + Maleylacetate  (cytosol)
   Genes: KN046818_1_4808

2. 3-oxoadipate:NAD+ oxidoreductase, EC 1.3.1.32
   H+ + NADH + Maleylacetate -> NAD + 3-Oxoadipate  (cytosol)
   Genes: KN046818_1_1027 or KN046818_1_1071 or KN046818_1_1491 or KN046818_1_1497 or KN046818_1_1904 or KN046818_1_1945 or KN046818_1_1952 or KN046818_1_2089 or KN046818_1_2340 or KN046818_1_2345 or KN046818_1_3190 or KN046818_1_3591 or KN046818_1_374 or KN046818_1_389 or KN046818_1_706 or KN046818_1_84

3. 3-oxoadipate:NADP+ oxidoreductase, EC 1.3.1.32
   H+ + NADPH + Maleylacetate -> NADP + 3-Oxoadipate  (cytosol)
   Genes: KN046818_1_1027 or KN046818_1_1071 or KN046818_1_1491 or KN046818_1_1497 or KN046818_1_1904 or KN046818_1_1945 or KN046818_1_1952 or KN046818_1_2089 or KN046818_1_2340 or KN046818_1_2345 or KN046818_1_3190 or KN046818_1_3591 or KN046818_1_374 or KN046818_1_389 or KN046818_1_706 or KN046818_1_84

4. 5-fluoromuconolactone lactonohydrolase, EC 3.1.1.45
   H2O + 5-Fluoromuconolactone <-> 2 H+ + Maleylacetate + F-  (cytosol)
   Genes: KN046818_1_4808

5. 4-fluoromuconolactone lactonohydrolase, EC 3.1.1.45
   H2O + 4-Fluoromuconolactone <-> 2 H+ + Maleylacetate + F-  (cytosol)
   Genes: KN046818_1_4808

6. Protoanemonin lactonohydrolase, EC 3.1.1.45
   H2O + Protoanemonin -> H+ + cis-Acetylacrylate  (cytosol)
   Genes: KN046818_1_4808

7. rxn03801, EC 3.1.1.45
   H2O + cis-2-Chlorodienelactone -> H+ + 2-Chloromaleylacetate  (cytosol)
   Genes: KN046818_1_4808

8. catechol:oxygen 1,2-oxidoreductase, EC 1.13.11.1
   O2 + 3,4,6-Trichlorocatechol -> 2 H+ + 2,3,5-Trichloro-cis,cis-muconate  (cytosol)
   Genes: KN046818_1_2291

9. 2-chloro-2,5-dihydro-5-oxofuran-2-acetate lyase, EC 5.5.1.7
   2,3,5-Trichloro-cis,cis-muconate <-> Cl- + 2,5-Dichloro-carboxymethylenebut-2-en-4-olide  (cytosol)
   Genes: KN046818_1_2293

10. 4-carboxymethylenebut-2-en-4-olide lactonohydrolase, EC 3.1.1.45
   H2O + 2,5-Dichloro-carboxymethylenebut-2-en-4-olide -> H+ + 2,5-Dichloro-4-oxohex-2-enedioate  (cytosol)
   Genes: KN046818_1_4808

11. 4-carboxymethylenebut-2-en-4-olide lactonohydrolase, EC 3.1.1.45
   H2O + trans-4-Carboxymethylenebut-2-en-4-olide -> H+ + Maleylacetate  (cytosol)
   Genes: KN046818_1_4808

12. 2,3,5-trichlorodienelactone lactonohydrolase, EC 3.1.1.45
   H2O + 2,3,5-Trichlorodienelactone -> H+ + 2,3,5-Trichloromaleylacetate  (cytosol)
   Genes: KN046818_1_4808

13. dienelactone hydrolase, EC 3.1.1.45
   H2O + 3-Chloro-2-methyldienelactone -> H+ + 3-Chloro-2-methylmaleylacetate  (cytosol)
   Genes: KN046818_1_4808

14. dienelactone hydrolase, EC 3.1.1.45
   H2O + 2-Chloro-5-methyl-cis-dienelactone -> H+ + 2-Chloro-5-methylmaleylacetate  (cytosol)
   Genes: KN046818_1_4808

15. maleylacetate reductase, EC 1.3.1.32
   H+ + NADH + 5-Methylmaleylacetate -> NAD + 2-Methyl-3-oxoadipate  (cytosol)
   Genes: KN046818_1_1027 or KN046818_1_1071 or KN046818_1_1491 or KN046818_1_1497 or KN046818_1_1904 or KN046818_1_1945 or KN046818_1_1952 or KN046818_1_2089 or KN046818_1_2340 or KN046818_1_2345 or KN046818_1_3190 or KN046818_1_3591 or KN046818_1_374 or KN046818_1_389 or KN046818_1_706 or KN046818_1_84

Subsystem: 3,4,6-trichlorocatechol degradation